160.25 (emmamglass/PATHGENN): Pyrimidine metabolism
Organism: Treponema pallidum
52 reactions and 26 genes.
The model file names no subsystems; reactions are grouped by the subsystem or pathway that their identifiers have in BiGG, VMH, KEGG or MetaCyc, so a group may be only a fragment of its pathway.
Gene identifiers with a prefix, such as pvo:PVOR_03923, appear to be sequence matches in KEGG and can belong to other species.

1. 5'-Nucleotidase (Dcmp), EC 3.1.3.-, 3.1.3.5
   dCMP + H2O => Deoxycytidine + Phosphate  (cytosol)
   Genes: pvo:PVOR_03923 or tpa:TP_0104 or sfh:SFHH103_02859 or tpw:TPANIC_0419

2. Deoxycytidine aminohydrolase, EC 3.5.4.14, 3.5.4.5
   H2O + H+ + Deoxycytidine <=> NH3 + Deoxyuridine  (cytosol)
   Genes: dau:Daud_2046

3. deoxyuridine:orthophosphate 2-deoxy-D-ribosyltransferase, EC 2.4.2.1, 2.4.2.23, 2.4.2.3
   Phosphate + Deoxyuridine <=> Uracil + deoxyribose-1-phosphate  (cytosol)
   Genes: tpa:TP_1027 or tpa:TP_0734

4. Uridine:Phosphate Alpha-D-Ribosyltransferase, EC 2.4.2.2, 2.4.2.3
   Phosphate + Uridine <=> Uracil + Ribose 1-phosphate  (cytosol)
   Genes: tpa:TP_1027

5. UMP diphosphorylase, EC 2.4.2.9
   Uracil + PRPP => PPi + H+ + UMP  (cytosol)
   Genes: tpa:TP_0448

6. Rxnqt-4150, EC 3.1.3.5
   UMP + H2O => Uridine + Phosphate  (cytosol)
   Genes: pvo:PVOR_03923 or tpa:TP_0104 or sfh:SFHH103_02859 or tpw:TPANIC_0419

7. Cytidine Deaminase, EC 3.5.4.5
   H2O + H+ + Cytidine <=> NH3 + Uridine  (cytosol)
   Genes: dau:Daud_2046

8. ITP:uridine 5'-phosphotransferase, EC 2.7.1.48
   ITP + Uridine <=> H+ + IDP + UMP  (cytosol)
   Genes: tpp:TPASS_0667

9. ITP:cytidine 5'-phosphotransferase, EC 2.7.1.48
   ITP + Cytidine <=> CMP + H+ + IDP  (cytosol)
   Genes: tpp:TPASS_0667

10. Ump Kinase, EC 2.7.4.14, 2.7.4.22, 2.7.4.4
   ATP + H+ + UMP <=> ADP + UDP  (cytosol)
   Genes: tpa:TP_0099 or tpa:TP_0342

11. dUTP:uridine 5'-phosphotransferase, EC 2.7.1.48
   Uridine + dUTP <=> H+ + UMP + dUDP  (cytosol)
   Genes: tpp:TPASS_0667

12. dGTP:uridine 5'-phosphotransferase, EC 2.7.1.48
   dGTP + Uridine <=> H+ + UMP + dGDP  (cytosol)
   Genes: tpp:TPASS_0667

13. GTP:uridine 5'-phosphotransferase, EC 2.7.1.48
   GTP + Uridine <=> GDP + H+ + UMP  (cytosol)
   Genes: tpp:TPASS_0667

14. UTP:uridine 5'-phosphotransferase, EC 2.7.1.48
   UTP + Uridine <=> UDP + H+ + UMP  (cytosol)
   Genes: tpp:TPASS_0667

15. dCTP:uridine 5'-phosphotransferase, EC 2.7.1.48
   Uridine + dCTP <=> H+ + UMP + dCDP  (cytosol)
   Genes: tpp:TPASS_0667

16. dTTP:uridine 5'-phosphotransferase, EC 2.7.1.48
   Uridine + TTP <=> H+ + UMP + dTDP  (cytosol)
   Genes: tpp:TPASS_0667

17. ATP:uridine 5'-phosphotransferase, EC 2.7.1.48
   ATP + Uridine <=> ADP + H+ + UMP  (cytosol)
   Genes: tpp:TPASS_0667

18. dATP:uridine 5'-phosphotransferase, EC 2.7.1.48
   dATP + Uridine <=> H+ + UMP + dADP  (cytosol)
   Genes: tpp:TPASS_0667

19. dATP:cytidine 5'-phosphotransferase, EC 2.7.1.48
   dATP + Cytidine <=> CMP + H+ + dADP  (cytosol)
   Genes: tpp:TPASS_0667

20. Thymidylate Kinase, EC 2.7.4.12, 2.7.4.13, 2.7.4.9
   ATP + H+ + dTMP <=> dTDP + ADP  (cytosol)
   Genes: tpa:TP_0354

21. Dtdp Phosphotransferase, EC 2.7.4.6
   ATP + dTDP <=> TTP + ADP  (cytosol)
   Genes: tpa:TP_1010

22. dTTP:cytidine 5'-phosphotransferase, EC 2.7.1.48
   TTP + Cytidine <=> CMP + H+ + dTDP  (cytosol)
   Genes: tpp:TPASS_0667

23. 2'-Deoxycytidine diphosphate:oxidized-thioredoxin 2'-oxidoreductase, EC 1.17.4.1
   CDP + trdrd <=> dCDP + H2O + trdox  (cytosol)
   Genes: tpa:TP_0053 or tpa:TP_1008

24. Dcdp Phosphotransferase, EC 2.7.4.6
   ATP + dCDP <=> dCTP + ADP  (cytosol)
   Genes: tpa:TP_1010

25. dCTP:cytidine 5'-phosphotransferase, EC 2.7.1.48
   dCTP + Cytidine <=> CMP + H+ + dCDP  (cytosol)
   Genes: tpp:TPASS_0667

26. Cytidylate Kinase, EC 2.7.4.14, 2.7.4.25
   ATP + H+ + dCMP <=> ADP + dCDP  (cytosol)
   Genes: tpa:TP_0342

27. 2'-Deoxyuridine 5'-diphosphate:oxidized-thioredoxin, EC 1.17.4.1
   UDP + trdrd <=> dUDP + trdox + H2O  (cytosol)
   Genes: tpa:TP_0053 or tpa:TP_1008

28. ATP:dUMP phosphotransferase, EC 2.7.4.4, 2.7.4.9
   ATP + H+ + dUMP <=> ADP + dUDP  (cytosol)
   Genes: tpa:TP_0354

29. Dudp Phosphotransferase, EC 2.7.4.6
   ATP + dUDP <=> ADP + dUTP  (cytosol)
   Genes: tpa:TP_1010

30. Dutp Pyrophosphatase, EC 3.6.1.19, 3.6.1.23
   dUTP + H2O => PPi + 2 H+ + dUMP  (cytosol)
   Genes: tpa:TP_0438 or tpa:TP_0885 or tpa:TP_0778

31. 5'-Nucleotidase (Dump), EC 3.1.3.5
   dUMP + H2O => Deoxyuridine + Phosphate  (cytosol)
   Genes: pvo:PVOR_03923 or tpa:TP_0104 or sfh:SFHH103_02859 or tpw:TPANIC_0419

32. Dcmp Aminohydrolase, EC 3.5.4.12
   H2O + H+ + dCMP <=> NH3 + dUMP  (cytosol)
   Genes: tpa:TP_0274

33. 5,10-Methylenetetrahydrofolate,Nadph:Dump C-Methyltransferase, EC 2.1.1.148
   FADH2 + 5-10-Methylenetetrahydrofolate + dUMP <=> FAD + Tetrahydrofolate + dTMP  (cytosol)
   Genes: tpa:TP_1007

34. 5'-nucleotidase (dTMP), EC 3.1.3.35, 3.1.3.5
   dTMP + H2O => Thymidine + Phosphate  (cytosol)
   Genes: pvo:PVOR_03923 or tpa:TP_0104 or sfh:SFHH103_02859 or tpw:TPANIC_0419

35. dUTP:cytidine 5'-phosphotransferase, EC 2.7.1.48
   dUTP + Cytidine <=> CMP + H+ + dUDP  (cytosol)
   Genes: tpp:TPASS_0667

36. Thioredoxin Reductase (Nadph), EC 1.6.4.5, 1.8.1.9
   NADPH + H+ + trdox <=> NADP + trdrd  (cytosol)
   Genes: tpa:TP_0814 or msal:DSM43276_02439

37. dGTP:cytidine 5'-phosphotransferase, EC 2.7.1.48
   dGTP + Cytidine <=> CMP + H+ + dGDP  (cytosol)
   Genes: tpp:TPASS_0667

38. 2',3'-Cyclic UMP 3'-nucleotidohydrolase, EC 3.1.4.16
   2',3'-Cyclic UMP + H2O <=> 3'-UMP + H+  (cytosol)
   Genes: pvo:PVOR_03923 or pxl:BS614_05930

39. 3'-nucleotidase (3'-UMP), EC 3.1.3.6
   H2O + 3'-UMP => Phosphate + Uridine  (cytosol)
   Genes: pvo:PVOR_03923 or pxl:BS614_05930

40. Cytidine-5'-Monophosphate Phosphohydrolase, EC 3.1.3.5, 3.1.3.91
   CMP + H2O => Cytidine + Phosphate  (cytosol)
   Genes: pvo:PVOR_03923 or tpa:TP_0104 or sfh:SFHH103_02859 or tpw:TPANIC_0419

41. UTP:cytidine 5'-phosphotransferase, EC 2.7.1.48
   UTP + Cytidine <=> UDP + CMP + H+  (cytosol)
   Genes: tpp:TPASS_0667

42. ATP:cytidine 5'-phosphotransferase, EC 2.7.1.-, 2.7.1.213, 2.7.1.48
   ATP + Cytidine <=> ADP + CMP + H+  (cytosol)
   Genes: tpp:TPASS_0667

43. GTP:cytidine 5'-phosphotransferase, EC 2.7.1.-, 2.7.1.48
   GTP + Cytidine <=> GDP + CMP + H+  (cytosol)
   Genes: tpp:TPASS_0667

44. 2',3'-Cyclic CMP 3'-nucleotidohydrolase, EC 3.1.4.16
   2',3'-Cyclic CMP + H2O <=> 3'-CMP + H+  (cytosol)
   Genes: pvo:PVOR_03923 or pxl:BS614_05930

45. 3'-nucleotidase (3'-cMP), EC 3.1.3.6
   H2O + 3'-CMP => Phosphate + Cytidine  (cytosol)
   Genes: pvo:PVOR_03923 or pxl:BS614_05930

46. CARBPSYN-RXN, EC 6.3.5.5
   H2CO3 + H2O + 2 ATP + L-Glutamine => Carbamoylphosphate + 2 ADP + Phosphate + L-Glutamate + 2 H+  (cytosol)
   Genes: ctc:CTC_01706 or haxi:HAALTHF_04080n

47. ATP:UDP phosphotransferase, EC 2.7.4.6
   ATP + UDP <=> ADP + UTP  (cytosol)
   Genes: tpa:TP_1010

48. CTP synthase, EC 6.3.4.2
   UTP + H2O + ATP + L-Glutamine => ADP + Phosphate + L-Glutamate + CTP + 2 H+  (cytosol)
   Genes: tph:TPChic_0305

49. ATP:CDP phosphotransferase, EC 2.7.4.6
   ATP + CDP <=> ADP + CTP  (cytosol)
   Genes: tpa:TP_1010

50. Utp:Ammonia Ligase (Adp-Forming), EC 6.3.4.2
   ATP + NH3 + UTP => ADP + Phosphate + CTP + 2 H+  (cytosol)
   Genes: tph:TPChic_0305

51. Atp:2'-Deoxy-5-Hydroxymethylcytidine-5'-Diphosphate Phosphotransferase, EC 2.7.4.6
   2'-Deoxy-5-hydroxymethylcytidine-5'-diphosphate + ATP <=> 2'-Deoxy-5-hydroxymethylcytidine-5'-triphosphate + ADP  (cytosol)
   Genes: tpa:TP_1010

52. Cytidylate Kinase, EC 2.7.4.14, 2.7.4.25
   ATP + CMP + H+ <=> ADP + CDP  (cytosol)
   Genes: tpa:TP_0342

Genes: pvo:PVOR_03923, tpa:TP_0104, sfh:SFHH103_02859, tpw:TPANIC_0419, pxl:BS614_05930, tpa:TP_0053, tpa:TP_1008, tpa:TP_0354, tpa:TP_1027, tpa:TP_0734, dau:Daud_2046, tpa:TP_0814, msal:DSM43276_02439, tpa:TP_0438, tpa:TP_0885, tpa:TP_0778, tph:TPChic_0305, ctc:CTC_01706, haxi:HAALTHF_04080n, tpa:TP_0448, tpa:TP_0099, tpa:TP_0342, tpa:TP_0274, tpa:TP_1010, tpp:TPASS_0667, tpa:TP_1007